Pathway: Glyoxylate and dicarboxylate metabolism - Aquimarina sp. TRL1
KEGG pathway aqr00630
Organism: Aquimarina sp. TRL1 (Prokaryotes > Bacteria > Bacteroidota > Aquimarina)
The steps and any description are KEGG's general ones. This genome's genes are matched to them by orthology.
Only part of this genome's gene assignments is listed here.
Class: Metabolism > Carbohydrate metabolism

[Glyoxylate cycle (module M00012, complete in this genome)]
(1) Acetyl-CoA + Oxaloacetate <=> Citrate. Reaction R00351.
(2) Citrate <=> cis-Aconitate. Reaction R01325.
(3) cis-Aconitate <=> Isocitrate. Reaction R01900.
(4) Isocitrate => Glyoxylate. Isocitrate <=> Succinate + Glyoxylate (R00479, EC 4.1.3.1). Catalysed by isocitrate/methylisocitrate lyase: aceA (HN014_11545).
(5) Acetyl-CoA + Glyoxylate <=> (S)-Malate. (S)-Malate + CoA <=> Acetyl-CoA + H2O + Glyoxylate (R00472, EC 2.3.3.9). Catalysed by malate synthase: aceB (HN014_11540).
(6) (S)-Malate <=> Oxaloacetate. (S)-Malate + NAD+ <=> Oxaloacetate + NADH + H+ (R00342, EC 1.1.1.37). Catalysed by malate dehydrogenase: mdh (HN014_11975).

[Further reactions]
  (2S)-Ethylmalonyl-CoA <=> (2R)-Ethylmalonyl-CoA (R09979, EC 5.1.99.1). Catalysed by methylmalonyl-CoA/ethylmalonyl-CoA epimerase: mce (HN014_06445).
  Propanoyl-CoA => (S)-Methylmalonyl-CoA. ATP + Propanoyl-CoA + HCO3- <=> ADP + Orthophosphate + (S)-Methylmalonyl-CoA (R01859, EC 6.4.1.3). Catalysed by propionyl-CoA carboxylase beta subunit: HN014_20960.
  (S)-Methylmalonyl-CoA => (R)-Methylmalonyl-CoA. (R)-Methylmalonyl-CoA <=> (S)-Methylmalonyl-CoA (R02765, EC 5.1.99.1). Catalysed by methylmalonyl-CoA/ethylmalonyl-CoA epimerase: mce.
  2-Phosphoglycolate => Glycolate. 2-Phosphoglycolate + H2O <=> Glycolate + Orthophosphate (R01334, EC 3.1.3.18). Catalysed by phosphoglycolate phosphatase: HN014_03035.
  Glycine => Ammonia. Glycine + Tetrahydrofolate + NAD+ <=> 5,10-Methylenetetrahydrofolate + Ammonia + CO2 + NADH + H+ (R01221, EC 1.4.1.27). Catalysed by glycine cleavage system P protein (glycine dehydrogenase): gcvP (HN014_02285); dihydrolipoyl dehydrogenase: lpdA (HN014_17180), lpdA (HN014_21695); glycine cleavage system T protein (aminomethyltransferase): gcvT (HN014_17095); glycine cleavage system H protein: gcvH (HN014_09555).
  Acetate => Acetyl-CoA. ATP + Acetate + CoA <=> AMP + Diphosphate + Acetyl-CoA (R00235, EC 6.2.1.1). Catalysed by acetyl-CoA synthetase: acs (HN014_05335), acs (HN014_20670).
  N-Formylderivatives => Formate. 10-Formyltetrahydrofolate + H2O <=> Formate + Tetrahydrofolate (R00944, EC 3.5.1.10). Catalysed by formyltetrahydrofolate deformylase: purU (HN014_13425).

[Modules complete in this genome]
  Glyoxylate cycle (M00012)
  Glycine cleavage system (M00621)
